One subsystem of Results_151012_ethanol_0.25_iMM904_NADcorrected_1127_FTHFLm_YPEtoh (tlawrence3/Tasmanian-Devil), a genome-scale metabolic model of Saccharomyces cerevisiae S288C: 15 reactions and 23 genes.
The model file names no subsystems; reactions are grouped by the subsystem or pathway that their identifiers have in BiGG, VMH, KEGG or MetaCyc, so a group may be only a fragment of its pathway.

1. Aconitate hydratase, EC 4.2.1.3
   Citrate <-> Isocitrate  (cytosol)
   Genes: ACO1 [YLR304C]

2. R_ICDHy
   Isocitrate + NADP+ -> 2_Oxoglutarate + CO2 + Nicotinamide adenine dinucleotide phosphate reduced  (cytosol)
   Genes: IDP2 [YLR174W]

3. Fumarase, EC 4.2.1.2
   Fumarate + H2O <-> L_Malate  (cytosol)
   Genes: FUM1 [YPL262W]

4. Malate dehydrogenase, EC 1.1.1.299, 1.1.1.37
   L_Malate + NAD+ <-> H + Nicotinamide adenine dinucleotide reduced + Oxaloacetate  (cytosol)
   Genes: MDH2 [YOL126C]

5. Succinate dehydrogenase, EC 1.3.5.1
   FAD + Succinate <-> FADH2 + Fumarate  (mitochondrion)
   Genes: (SDH3 [YKL141W] and SDH1 [YKL148C] and SDH2 [YLL041C] and SHH4 [YLR164W]) or (SDH4 [YDR178W] and SDH1 [YKL148C] and SDH2 [YLL041C] and SHH3 [YMR118C]) or (SDH4 [YDR178W] and SDH9 [YJL045W] and SDH3 [YKL141W] and SDH2 [YLL041C]) or (SDH4 [YDR178W] and SDH3 [YKL141W] and SDH1 [YKL148C] and SDH2 [YLL041C])

6. Fumarase  mitochondrial, EC 4.2.1.2
   Fumarate + H2O <-> L_Malate  (mitochondrion)
   Genes: FUM1 [YPL262W]

7. Malate dehydrogenase  mitochondrial, EC 1.1.1.299, 1.1.1.37
   L_Malate + NAD+ <-> H + Nicotinamide adenine dinucleotide reduced + Oxaloacetate  (mitochondrion)
   Genes: MDH1 [YKL085W]

8. Citrate synthase, EC 2.3.3.1, 2.3.3.16, 2.3.3.3
   Acetyl_CoA + H2O + Oxaloacetate -> Citrate + Coenzyme_A + H  (mitochondrion)
   Genes: CIT1 [YNR001C] or CIT3 [YPR001W]

9. Aconitate hydratase, EC 4.2.1.3
   Citrate <-> Isocitrate  (mitochondrion)
   Genes: ACO1 [YLR304C] or ACO2 [YJL200C]

10. Isocitrate dehydrogenase  NAD, EC 1.1.1.286, 1.1.1.41
   Isocitrate + NAD+ -> 2_Oxoglutarate + CO2 + Nicotinamide adenine dinucleotide reduced  (mitochondrion)
   Genes: IDH1 [YNL037C] and IDH2 [YOR136W]

11. Oxoglutarate dehydrogenase  lipoamide, EC 1.2.4.2
   2_Oxoglutarate + H + Lipoamide <-> CO2 + S_Succinyldihydrolipoamide  (mitochondrion)
   Genes: KGD1 [YIL125W] and KGD2 [YDR148C] and LPD1 [YFL018C]

12. Oxoglutarate dehydrogenase  dihydrolipoamide S succinyltransferase, EC 2.3.1.61
   Coenzyme_A + S_Succinyldihydrolipoamide -> Dihydrolipoamide + Succinyl_CoA  (mitochondrion)
   Genes: KGD1 [YIL125W] and KGD2 [YDR148C] and LPD1 [YFL018C]

13. Succinate  CoA ligase  ADP forming, EC 6.2.1.5
   ATP + Coenzyme_A + Succinate <-> ADP + Phosphate + Succinyl_CoA  (mitochondrion)
   Genes: LSC2 [YGR244C] and LSC1 [YOR142W]

14. Isocitrate dehydrogenase  NADP, EC 1.1.1.42
   Isocitrate + NADP+ -> 2_Oxoglutarate + CO2 + Nicotinamide adenine dinucleotide phosphate reduced  (mitochondrion)
   Genes: IDP1 [YDL066W]

15. Succinate dehydrogenase  ubiquinone 6   mitochondrial, EC 1.3.5.1
   Ubiquinone_6 + Succinate <-> Fumarate + Ubiquinol_6  (mitochondrion)
   Genes: (SDH4 [YDR178W] and SDH3 [YKL141W] and SDH1 [YKL148C] and SDH2 [YLL041C]) or (SDH3 [YKL141W] and SDH1 [YKL148C] and SDH2 [YLL041C] and SHH4 [YLR164W]) or (SDH4 [YDR178W] and SDH1 [YKL148C] and SDH2 [YLL041C] and SHH3 [YMR118C]) or (SDH4 [YDR178W] and SDH9 [YJL045W] and SDH3 [YKL141W] and SDH2 [YLL041C])

Genes: ACO1, ACO2, KGD1, KGD2, LPD1, CIT1, CIT3, FUM1, IDH1, IDH2, IDP2, IDP1, MDH2, MDH1, SDH3, SDH1, SDH2, SHH4, SDH4, SHH3, SDH9, LSC2, LSC1

Subsystem: Citric Acid Cycle